AGORA2 Lactobacillus paracasei subsp paracasei Lpp230: Respiration
Organism: Lactobacillus paracasei subsp paracasei Lpp230
11 reactions and 21 genes.
Reactions are grouped by the subsystem they have in other AGORA2 strains.

- ADP [cytoplasm] + 4 H+ [extracellular] + phosphate [cytoplasm] -> ATP [cytoplasm] + H2O [cytoplasm] + 3 H+ [cytoplasm]. ATP synthase (four protons for one ATP) (EC 3.6.3.14), encoded by (LPP230_RS06130 or WP_003564973.1) and LPP230_RS06120 and unknown gene and LPP230_RS06115 and LPP230_RS06110 and unknown genes and LPP230_RS06125 and unknown gene.
- 2 H+ [cytoplasm] + 0.5 O2 [cytoplasm] + Ubiquinol-8 [cytoplasm] -> H2O [cytoplasm] + 2 H+ [extracellular] + Ubiquinone-8 [cytoplasm]. cytochrome oxidase bd (ubiquinol-8: 2 protons) (EC 1.10.3.14), encoded by 1256219.3.2748_19.peg or 1256219.3.2749_17.peg or 1256219.3.354.peg or 1256219.3.355_17.peg.
- 2 Fe2+ + H+ + NAD+ <-> 2 Fe3+ + NADH in the cytoplasm. Fe2 NAD oxidoreductase, encoded by LPP230_RS00945.
- H+ + NADH + Riboflavin -> NAD+ + Reduced riboflavin in the cytoplasm. flavin reductase (NAD) (EC 1.5.1.36, 1.5.1.41), encoded by LPP230_RS05390.
- Reduced ferredoxin + NADP+ <-> Oxidized ferredoxin + H+ + NADPH in the cytoplasm. ferredoxin oxidoreductase (EC 1.18.1.2), encoded by WP_003566813.1.
- Hydrogen [cytoplasm] + 2 H+ [cytoplasm] + Ubiquinone-8 [cytoplasm] -> 2 H+ [extracellular] + Ubiquinol-8 [cytoplasm]. hydrogenase (ubiquinone-8: 2 protons) (EC 1.12.99.6), encoded by unknown genes and (WP_003568469.1 or LPP230_RS00685 or WP_003571231.1 or LPP230_RS11030) and unknown genes.
- H+ + NADH + Ubiquinone-8 -> NAD+ + Ubiquinol-8 in the cytoplasm. NADH dehydrogenase (ubiquinone-8 ) (EC 1.6.5.3), encoded by WP_003569228.1 or WP_003588665.1.
- 2-Demethylmenaquinone 8 + H+ + NADH -> 2-Demethylmenaquinol 8 + NAD+ in the cytoplasm. NADH dehydrogenase (demethylmenaquinone-8 & 0 protons) (EC 1.6.5.3), encoded by WP_003588665.1 or WP_003569228.1.
- Glycerol 3-phosphate + Chinone <-> Dihydroxyacetone phosphate + Hydroquinone in the cytoplasm. sn-glycerol 3-phosphate:quinone oxidoreductase, encoded by WP_003564226.1 or WP_003569144.1.
- 2 H+ [cytoplasm] + Menaquinol 8 [cytoplasm] + 0.5 O2 [cytoplasm] -> H2O [cytoplasm] + 2 H+ [extracellular] + Menaquinone 8 [cytoplasm]. cytochrome oxidase bd (menaquinol-8: 2 protons) (EC 1.10.3.12), encoded by 1256219.3.2748_19.peg or 1256219.3.2749_17.peg or 1256219.3.354.peg or 1256219.3.355_17.peg.
- H+ + Menaquinone 8 + NADH -> Menaquinol 8 + NAD+ in the cytoplasm. NADH dehydrogenase (menaquinone-8 & 0 protons) (EC 1.6.5.3), encoded by WP_003588665.1 or WP_003569228.1.

Genes: LPP230_RS06130, WP_003564973.1, LPP230_RS06120, LPP230_RS06115, LPP230_RS06110, LPP230_RS06125, 1256219.3.2748_19.peg, 1256219.3.2749_17.peg, 1256219.3.354.peg, 1256219.3.355_17.peg, LPP230_RS00945, LPP230_RS05390, WP_003566813.1, WP_003568469.1, LPP230_RS00685, WP_003571231.1, LPP230_RS11030, WP_003588665.1, WP_003569228.1, WP_003564226.1, WP_003569144.1